One subsystem of nanno_CCMP537_no_underscores (svooss/iSO1949_N_oceanica-GEM), a genome-scale metabolic model of an organism or community that the file does not name: 20 reactions and 10 genes.

- ATP + 5-Phospho-alpha-D-ribose 1-diphosphate -> Diphosphate + 1-(5-Phosphoribosyl)-ATP in the cytoplasm. 1-(5-phospho-D-ribosyl)-ATP:diphosphate phospho-alpha-D-ribosyl-transferase, encoded by NSV4U006979.m.25010.
- H2O + 1-(5-Phosphoribosyl)-ATP -> H+ + Diphosphate + 1-(5-Phosphoribosyl)-AMP in the cytoplasm. phosphoribosyl-ATP diphosphatase, cytosol, no gene assigned.
- H2O + 1-(5-Phosphoribosyl)-AMP -> 1-(5-Phosphoribosyl)-5-[(5-phosphoribosylamino)methylideneamino]imidazole-4-carboxamide in the cytoplasm. phosphoribosyl-AMP cyclohydrolase, cytosol, no gene assigned.
- 1-(5-Phosphoribosyl)-5-[(5-phosphoribosylamino)methylideneamino]imidazole-4-carboxamide -> 5-[(5-phospho-1-deoxyribulos-1-ylamino)methylideneamino]-1-(5-phosphoribosyl)imidazole-4-carboxamide in the cytoplasm. 1-(5-phosphoribosyl)-5-[(5-phosphoribosylamino)methylideneamino]imidazole-4-carboxamide isomerase, cytosol, encoded by NSV4U003499.m.20059 or evm.model.NODE_26505_length_35753_cov_31.399323.1 or evm.model.NODE_5031_length_4359_cov_30.875660.1 or NSV4U012126.m.30946.
- L-Glutamine + 5-[(5-phospho-1-deoxyribulos-1-ylamino)methylideneamino]-1-(5-phosphoribosyl)imidazole-4-carboxamide -> 5-Amino-1-(5-Phospho-D-ribosyl)imidazole-4-carboxamide + D-erythro-1-(Imidazol-4-yl)glycerol 3-phosphate + L-Glutamate + H+ in the cytoplasm. imizadole glycerol phosphate synthase, cytosol, encoded by NSV4U003499.m.20059 or evm.model.NODE_26505_length_35753_cov_31.399323.1.
- D-erythro-1-(Imidazol-4-yl)glycerol 3-phosphate -> H2O + 3-(Imidazol-4-yl)-2-oxopropyl phosphate in the cytoplasm. imidazoleglycerol-phosphate dehydratase, cytosol, encoded by evm.model.NODE_86_length_5322_cov_34.272079.1.
- 2-Oxoglutarate + L-Histidinol phosphate <-> L-Glutamate + 3-(Imidazol-4-yl)-2-oxopropyl phosphate in the cytoplasm. 5-Amino-2-oxopentanoate:2-oxoglutarate aminotransferase, cytosol, encoded by evm.model.NODE_2417_length_33708_cov_28.269609.10.
- H2O + Imidazole-4-acetaldehyde + Nicotinamide adenine dinucleotide -> 2 H+ + Imidazole-4-acetate + Nicotinamide adenine dinucleotide - reduced in the cytoplasm. aldehyde dehydrogenase (NAD+), Imidazole-4-acetate forming, encoded by evm.model.NODE_13267_length_38606_cov_34.764957.8.
- 2-Oxoglutarate + L-Histidinol phosphate <-> L-Glutamate + 3-(Imidazol-4-yl)-2-oxopropyl phosphate in the H. 5-Amino-2-oxopentanoate:2-oxoglutarate aminotransferase, chloroplast (EC 2.6.1.9), encoded by evm.model.NODE_2417_length_33708_cov_28.269609.10.
- H+ + H2O + L-Histidinol phosphate -> L-Histidinol + Phosphate in the cytoplasm. histidinol-phosphatase, cytosol (EC 3.1.3.15), no gene assigned.
- H2O + L-Histidinol + 2 Nicotinamide adenine dinucleotide -> 4 H+ + L-Histidine + 2 Nicotinamide adenine dinucleotide - reduced in the cytoplasm. histidinol dehydrogenase, cytosol (EC 1.1.1.23), encoded by evm.model.NODE_7140_length_356400_cov_29.455339.72.
- ATP + L-Histidine + tRNA(His) -> AMP + L-Histidyl-tRNA(His) + Diphosphate in the cytoplasm. histidine---tRNA ligase, encoded by evm.model.NODE_18217_length_47346_cov_27.530310.9.
- H2O + L-Histidinol phosphate -> L-Histidinol + Phosphate in the H. histidinol-phosphatase, chloroplast (EC 3.1.3.15), no gene assigned.
- H2O + L-Histidinol + 2 Nicotinamide adenine dinucleotide -> 3 H+ + L-Histidine + 2 Nicotinamide adenine dinucleotide - reduced in the H. histidinol dehydrogenase, chloroplast (EC 1.1.1.23), encoded by evm.model.NODE_7140_length_356400_cov_29.455339.72.
- 1-(5-Phosphoribosyl)-5-[(5-phosphoribosylamino)methylideneamino]imidazole-4-carboxamide -> 5-[(5-phospho-1-deoxyribulos-1-ylamino)methylideneamino]-1-(5-phosphoribosyl)imidazole-4-carboxamide in the H. 1-(5-phosphoribosyl)-5-[(5-phosphoribosylamino)methylideneamino]imidazole-4-carboxamide isomerase, chloroplast (EC 5.3.1.16), encoded by NSV4U003499.m.20059 or evm.model.NODE_26505_length_35753_cov_31.399323.1 or evm.model.NODE_5031_length_4359_cov_30.875660.1 or NSV4U012126.m.30946.
- L-Glutamine + 5-[(5-phospho-1-deoxyribulos-1-ylamino)methylideneamino]-1-(5-phosphoribosyl)imidazole-4-carboxamide -> 5-Amino-1-(5-Phospho-D-ribosyl)imidazole-4-carboxamide + D-erythro-1-(Imidazol-4-yl)glycerol 3-phosphate + L-Glutamate + H+ in the H. imizadole glycerol phosphate synthase, chloroplast (EC 2.4.2.-, 4.1.3.-, 4.3.2.), encoded by NSV4U003499.m.20059 or evm.model.NODE_26505_length_35753_cov_31.399323.1.
- D-erythro-1-(Imidazol-4-yl)glycerol 3-phosphate -> H2O + 3-(Imidazol-4-yl)-2-oxopropyl phosphate in the H. imidazoleglycerol-phosphate dehydratase, chloroplast (EC 4.2.1.19), encoded by evm.model.NODE_86_length_5322_cov_34.272079.1.
- H2O + Urocanate -> 4-Imidazolone-5-propanoate + H+ in the cytoplasm. urocanase (EC 4.2.1.49), no gene assigned.
- 4-Imidazolone-5-propanoate + H+ + 3 H2O + 2 Nicotinamide adenine dinucleotide -> 4-oxoglutaramate + Formate + 2 Nicotinamide adenine dinucleotide - reduced + Ammonium in the cytoplasm. 4-oxoglutaramate generation (non-enzymatic), no gene assigned. Closed in the default model.
- 4-oxoglutaramate + H2O -> 2-Oxoglutarate + Ammonium in the cytoplasm. Hydrolysis (non-enzymatic), no gene assigned. Closed in the default model.

Subsystem: Histidine metabolism